Alternate Carbon and Nitrogen source, Dipeptide Metabolism in an organism or community that the file does not name
Subsystem of model1 (rafaefarrukh/BSc_Thesis), a genome-scale metabolic model of an organism or community that the file does not name. It holds 18 reactions and 2 genes.
The model file names no subsystems; reactions are grouped by the subsystem or pathway that their identifiers have in BiGG, VMH, KEGG or MetaCyc, so a group may be only a fragment of its pathway.

reaction | equation | compartment | EC | gene rule | PMID
AMPTASEAH: Aminopeptidase  Ala His | L alaninylhistidine + H2O → L-Alanine + L-Histidine | cytosol | - | MPDKNC_03462 | -
AMPTASEAL: Aminopeptidase  Ala Leu | L alaninylleucine + H2O → L-Alanine + L-Leucine | cytosol | - | MPDKNC_03462 | -
LEULEULAPc: Hydrolysis of Leucylleucine in the small intestine for cellular uptake | H2O + Leucylleucine ⇌ 2 L-Leucine | cytosol | 3.4.13 | MPDKNC_03462 | -
AMPTASEAT: Aminopeptidase  Ala Thr | L alaninylthreonine + H2O → L-Alanine + L-Threonine | cytosol | - | MPDKNC_03462 | -
AMPTASEATRP: Aminopeptidase  Ala Trp | L alaninyltryptophan + H2O → L-Alanine + L-Tryptophan | cytosol | - | MPDKNC_03462 | -
AMPTASEGGLN: Aminopeptidase  Gly Gln | L glycinylglutamine + H2O → L-Glutamine + Glycine | cytosol | - | MPDKNC_03462 | -
AMPTASEGGLU: Aminopeptidase  Gly Glu | L glycinylglutamate + H2O → L-Glutamate + Glycine | cytosol | - | MPDKNC_03462 | -
AMPTASEGM: Aminopeptidase  Gly Met | L Glycinylmethionine + H2O → Glycine + L-Methionine | cytosol | - | MPDKNC_03462 | -
AMPTASEGS: Aminopeptidase  Gly Ser | L glycinylserine + H2O → Glycine + L-Serine | cytosol | - | MPDKNC_03462 | -
AMPTASEHG: Aminopeptidase  His Gly | H2O + L histidinylglycine → Glycine + L-Histidine | cytosol | - | MPDKNC_03462 | -
AMPTASEHH: Aminopeptidase  His His | H2O + L histidinylhistidine → 2 L-Histidine | cytosol | - | MPDKNC_03462 | -
BALAMDAH: Beta Alaninamide amidohydrolase | Beta Alaninamide + H2O → Beta-Alanine + Ammonium | cytosol | - | MPDKNC_02381 | -
DALAALAD: Beta alanine L alanine dipeptidase | Beta alanylL alanine + H2O → D-Alanine + L-Alanine | cytosol | - | MPDKNC_02381 | -
DALADALAD: Beta alanine beta alanine dipeptidase | Beta alanyl beta alanine + H2O → 2 D-Alanine | cytosol | - | MPDKNC_02381 | -
DALAGLYD: Beta alanine L glycine dipeptidase | Beta alanylL glycine + H2O → D-Alanine + Glycine | cytosol | - | MPDKNC_02381 | -
DALALEUD: Beta alanine L leucine dipeptidase | Beta alanylL leucine + H2O → D-Alanine + L-Leucine | cytosol | - | MPDKNC_02381 | -
GLYGLYCNc: Hydrolysis of glycylycine for uptake | Glycylglycine + H2O → 2 Glycine | cytosol | - | MPDKNC_03462 | -
GLYPHEHYc: Hydrolysis of glycylphenylalanine | Glycylphenylalanine + H2O → Glycine + L-Phenylalanine | cytosol | 3.4.11.2 | MPDKNC_03462 | -

Genes: MPDKNC_03462, MPDKNC_02381